Cardiolipin Biosynthesis CL(18:1(9Z)/18:1(9Z)/18:2(9Z,12Z)/20:5(5Z,8Z,11Z,14Z,17Z)) (SMP0084774, PW085792)

Organism: Caenorhabditis elegans
Category: Metabolic

Description:
Cardiolipin (CL) is an important component of the inner mitochondrial membrane where it constitutes about 20% of the total lipid composition. It is essential for the optimal function of numerous enzymes that are involved in mitochondrial energy metabolism (Wikipedia). Cardiolipin biosynthesis occurs mainly in the mitochondria, but there also exists an alternative synthesis route for CDP-diacylglycerol that takes place in the endoplasmic reticulum. This second route may supplement this pathway. All membrane-localized enzymes are coloured dark green in the image. First, dihydroxyacetone phosphate (or glycerone phosphate) from glycolysis is used by the cytosolic enzyme glycerol-3-phosphate dehydrogenase [NAD(+)] to synthesize sn-glycerol 3-phosphate. Second, the mitochondrial outer membrane enzyme glycerol-3-phosphate acyltransferase esterifies an acyl-group to the sn-1 position of sn-glycerol 3-phosphate to form 1-acyl-sn-glycerol 3-phosphate (lysophosphatidic acid or LPA). Third, the enzyme 1-acyl-sn-glycerol-3-phosphate acyltransferase converts LPA into phosphatidic acid (PA or 1,2-diacyl-sn-glycerol 3-phosphate) by esterifying an acyl-group to the sn-2 position of the glycerol backbone. PA is then transferred to the inner mitochondrial membrane to continue cardiolipin synthesis. Fourth, magnesium-dependent phosphatidate cytidylyltransferase catalyzes the conversion of PA into CDP-diacylglycerol. Fifth, CDP-diacylglycerol--glycerol-3-phosphate 3-phosphatidyltransferase synthesizes phosphatidylglycerophosphate (PGP). Sixth, phosphatidylglycerophosphatase and protein-tyrosine phosphatase dephosphorylates PGP to form phosphatidylglycerol (PG). Last, cardiolipin synthase catalyzes the synthesis of cardiolipin by transferring a phosphatidyl group from a second CDP-diacylglycerol to PG.

Proteins:
Probable glycerol-3-phosphate dehydrogenase 2 (gpdh-2, P34517); Probable cardiolipin synthase (CMP-forming) (crls-1, O01916); Uncharacterized protein (F13D11.3, Q19388); CDP-diacylglycerol--glycerol-3-phosphate 3-phosphatidyltransferase (pgs-1, Q9BL79); Phosphatidate cytidylyltransferase (cdgs-1, P53439); Putative 1-acyl-sn-glycerol-3-phosphate acyltransferase acl-1 (acl-1, Q93841); Probable glycerol-3-phosphate acyltransferase, mitochondrial (acl-6, Q22949)

Metabolites:
CDP-DG(18:1(9Z)/18:1(9Z)); CDP-DG(18:2(9Z,12Z)/20:5(5Z,8Z,11Z,14Z,17Z)); CL(18:1(9Z)/18:1(9Z)/18:2(9Z,12Z)/20:5(5Z,8Z,11Z,14Z,17Z)); Coenzyme A; Cytidine monophosphate; Cytidine triphosphate; Dihydroxyacetone phosphate; Glycerol 3-phosphate; Hydrogen Ion; LPA(18:1(9Z)/0:0); NAD; NADH; Oleoyl-CoA; PA(18:1(9Z)/18:1(9Z)); PG(18:1(9Z)/18:1(9Z)); PGP(18:1(9Z)/18:1(9Z)); Phosphate; Pyrophosphate; Water

Steps:
1. NADH + Dihydroxyacetone phosphate + Hydrogen Ion => NAD + Glycerol 3-phosphate; catalyst: Glycerol-3-phosphate dehydrogenase [NAD(+)], cytoplasmic (gpdh-2)
2. Oleoyl-CoA + Glycerol 3-phosphate => Coenzyme A + LPA(18:1(9Z)/0:0); catalyst: Probable glycerol-3-phosphate acyltransferase, mitochondrial (acl-6)
3. LPA(18:1(9Z)/0:0) + Oleoyl-CoA => Coenzyme A + PA(18:1(9Z)/18:1(9Z)); catalyst: Putative 1-acyl-sn-glycerol-3-phosphate acyltransferase acl-1 (acl-1)
4. Transport: PA(18:1(9Z)/18:1(9Z)) [Mitochondrial Outer Membrane] => PA(18:1(9Z)/18:1(9Z)) [Mitochondrial Inner Membrane]
5. Cytidine triphosphate + PA(18:1(9Z)/18:1(9Z)) => CDP-DG(18:1(9Z)/18:1(9Z)) + Pyrophosphate; catalyst: Phosphatidate cytidylyltransferase (cdgs-1); EC 2.7.7.41
6. CDP-DG(18:1(9Z)/18:1(9Z)) + Glycerol 3-phosphate => Cytidine monophosphate + PGP(18:1(9Z)/18:1(9Z)); catalyst: CDP-diacylglycerol--glycerol-3-phosphate 3-phosphatidyltransferase (pgs-1); EC 2.7.8.5
7. Water + PGP(18:1(9Z)/18:1(9Z)) => PG(18:1(9Z)/18:1(9Z)) + Phosphate; catalyst: Uncharacterized protein (F13D11.3)
8. PG(18:1(9Z)/18:1(9Z)) + CDP-DG(18:2(9Z,12Z)/20:5(5Z,8Z,11Z,14Z,17Z)) => Cytidine monophosphate + CL(18:1(9Z)/18:1(9Z)/18:2(9Z,12Z)/20:5(5Z,8Z,11Z,14Z,17Z)); catalyst: Probable cardiolipin synthase (CMP-forming) (crls-1)

Linked pathways:
Glycolysis via Dihydroxyacetone phosphate